A KEGG organism pathway
Organism: Dehalobacter sp. DCA (Prokaryotes > Bacteria > Clostridia > Dehalobacter)
The steps and any description are KEGG's general ones. This genome's genes are matched to them by orthology.

Reactions:
  D-Glucose 1-phosphate => dTDP-glucose. dTTP + D-Glucose 1-phosphate <=> Diphosphate + dTDP-glucose (R02328, EC 2.7.7.24). Catalysed by glucose-1-phosphate thymidylyltransferase: DHBDCA_p1580, DHBDCA_p1065.
  dTDP-glucose => dTDP-4-oxo-6-deoxy-D-glucose. dTDP-glucose <=> dTDP-4-oxo-6-deoxy-D-glucose + H2O (R06513, EC 4.2.1.46). Catalysed by dTDP-glucose 4,6-dehydratase: DHBDCA_p1579, DHBDCA_p1064.

This pathway is Acarbose and validamycin biosynthesis - Dehalobacter sp. DCA.
KEGG pathway ded00525
Class: Metabolism > Biosynthesis of other secondary metabolites
